Fatty Acid Metabolism in Conexibacter woesei Iso977N
Subsystem of EMBL GEMs Conexibacter woesei Iso977N, a genome-scale metabolic model of Conexibacter woesei Iso977N. It holds 5 reactions and 2 genes.
The model file names no subsystems; reactions are grouped by the subsystem or pathway that their identifiers have in BiGG, VMH, KEGG or MetaCyc, so a group may be only a fragment of its pathway.

1. Palmitoyl CoA desaturase  n C160CoA   n C161CoA, EC 1.14.19.1
   H+ + NADPH + O2 + Palmitoyl-CoA (n-C16:0CoA) -> 2 H2O + Hexadecenoyl-CoA (n-C16:1CoA) + NADP+  (cytosol)
   Genes: WP_027008465.1

2. Fatty acid oxidation (tetradecanoate)
   ATP + 7 CoA + 6 FAD + 6 H2O + 6 NAD+ + Tetradecanoate (n-C14:0) -> 7 Acetyl-CoA + AMP + 6 FADH2 + 6 H+ + 6 NADH + Diphosphate  (cytosol)

3. FAO11
   ATP + 8 CoA + 6 FAD + 7 H2O + Hexadecenoate (n-C16:1) + 7 NAD+ -> 8 Acetyl-CoA + AMP + 6 FADH2 + 7 H+ + 7 NADH + Diphosphate  (cytosol)

4. FAS200
   3 H+ + Malonyl-CoA + 2 NADPH + Octadecanoate (n-C18:0) -> CO2 + CoA + H2O + 2 NADP+ + Arachidic acid  (cytosol)

5. PLCD
   H2O + Phosphatidyl 1D myo inositol -> 1,2-Diacyl-sn-glycerol (dihexadecanoyl, n-C16:0) + H+ + 1D-myo-Inositol 1-phosphate  (cytosol)
   Genes: WP_051223825.1